Pathway: Biosynthesis of cofactors - Shewanella psychrotolerans (part 1 of 2)
KEGG pathway spsj01240
Organism: Shewanella psychrotolerans (Prokaryotes > Bacteria > other Gammaproteobacteria > Shewanella)
Genes are placed on KEGG's reference pathway by orthology. The organism may not use every step.
Only part of this genome's gene assignments is listed here.
Class: Pathway map

Heme biosynthesis, plants and bacteria, glutamate => heme (module M00121, complete in this genome)
1. L-Glutamate => L-Glutamyl-tRNA(Glu). tRNA(Glu) + L-Glutamate + ATP <=> L-Glutamyl-tRNA(Glu) + Diphosphate + AMP (R05578, EC 6.1.1.17). Catalysed by glutamyl-tRNA synthetase: gltX (K0I62_12515).
2. L-Glutamyl-tRNA(Glu) => (S)-4-Amino-5-oxopentanoate. L-Glutamyl-tRNA(Glu) + NADPH + H+ <=> (S)-4-Amino-5-oxopentanoate + tRNA(Glu) + NADP+ (R04109, EC 1.2.1.70). Catalysed by glutamyl-tRNA reductase: hemA (K0I62_14305).
3. (S)-4-Amino-5-oxopentanoate => 5-Aminolevulinate. 5-Aminolevulinate <=> (S)-4-Amino-5-oxopentanoate (R02272, EC 5.4.3.8). Catalysed by glutamate-1-semialdehyde 2,1-aminomutase: hemL (K0I62_15005).
4. 5-Aminolevulinate => Porphobilinogen. 2 5-Aminolevulinate <=> Porphobilinogen + 2 H2O (R00036, EC 4.2.1.24). Catalysed by porphobilinogen synthase: hemB (K0I62_17085).
5. Porphobilinogen => Hydroxymethylbilane. 4 Porphobilinogen + H2O <=> Hydroxymethylbilane + 4 Ammonia (R00084, EC 2.5.1.61). Catalysed by hydroxymethylbilane synthase: hemC (K0I62_17585).
6. Hydroxymethylbilane => Uroporphyrinogen III. Reaction R03165.
7. Uroporphyrinogen III => Coproporphyrinogen III. Uroporphyrinogen III <=> Coproporphyrinogen III + 4 CO2 (R03197, EC 4.1.1.37). Catalysed by uroporphyrinogen decarboxylase: hemE (K0I62_17205).
8. Coproporphyrinogen III => Protoporphyrinogen IX. Coproporphyrinogen III + Oxygen <=> Protoporphyrinogen IX + 2 CO2 + 2 H2O (R03220, EC 1.3.3.3). Catalysed by coproporphyrinogen III oxidase: hemF (K0I62_18590). Alternatively: Coproporphyrinogen III + 2 S-Adenosyl-L-methionine <=> Protoporphyrinogen IX + 2 CO2 + 2 L-Methionine + 2 5'-Deoxyadenosine (R06895, EC 1.3.98.3). Catalysed by oxygen-independent coproporphyrinogen III oxidase: hemN (K0I62_18520).
9. Protoporphyrinogen IX => Protoporphyrin. Protoporphyrinogen IX + 3 Quinone <=> Protoporphyrin + 3 Hydroquinone (R09489, EC 1.3.5.3). Catalysed by menaquinone-dependent protoporphyrinogen oxidase: hemG (K0I62_00110), hemG (K0I62_00120), hemG (K0I62_03340).
10. Protoporphyrin => Heme. Protoporphyrin + Fe2+ <=> Heme + 2 H+ (R00310, EC 4.98.1.1). Catalysed by protoporphyrin/coproporphyrin ferrochelatase: hemH (K0I62_08225), hemH (K0I62_14325).

Riboflavin biosynthesis, plants and bacteria, GTP => riboflavin/FMN/FAD (module M00125, complete in this genome)
1. GTP => 2,5-Diamino-6-(5-phospho-D-ribosylamino)pyrimidin-4(3H)-one. GTP + 4 H2O <=> Formate + 2,5-Diamino-6-(5-phospho-D-ribosylamino)pyrimidin-4(3H)-one + 2 Orthophosphate (R00425, EC 3.5.4.25). Catalysed by GTP cyclohydrolase II: ribA (K0I62_06980); 3,4-dihydroxy 2-butanone 4-phosphate synthase / GTP cyclohydrolase II: ribB (K0I62_05165).
2. 2,5-Diamino-6-(5-phospho-D-ribosylamino)pyrimidin-4(3H)-one => 5-Amino-6-(5'-phosphoribosylamino)uracil. 2,5-Diamino-6-(5-phospho-D-ribosylamino)pyrimidin-4(3H)-one + H2O <=> 5-Amino-6-(5'-phosphoribosylamino)uracil + Ammonia (R03459, EC 3.5.4.26). Catalysed by diaminohydroxyphosphoribosylaminopyrimidine deaminase / 5-amino-6-(5-phosphoribosylamino)uracil reductase: ribD (K0I62_05155).
3. 5-Amino-6-(5'-phosphoribosylamino)uracil => 5-Amino-6-(5'-phospho-D-ribitylamino)uracil. 5-Amino-6-(5'-phospho-D-ribitylamino)uracil + NADP+ <=> 5-Amino-6-(5'-phosphoribosylamino)uracil + NADPH + H+ (R03458, EC 1.1.1.193). Catalysed by diaminohydroxyphosphoribosylaminopyrimidine deaminase / 5-amino-6-(5-phosphoribosylamino)uracil reductase: ribD.
4. 5-Amino-6-(5'-phospho-D-ribitylamino)uracil => 5-Amino-6-(1-D-ribitylamino)uracil. Reaction R07280.
5. New starting compound: D-Ribulose 5-phosphate => L-3,4-Dihydroxybutan-2-one 4-phosphate. D-Ribulose 5-phosphate <=> L-3,4-Dihydroxybutan-2-one 4-phosphate + Formate (R07281, EC 4.1.99.12). Catalysed by 3,4-dihydroxy 2-butanone 4-phosphate synthase: ribB (K0I62_00185); 3,4-dihydroxy 2-butanone 4-phosphate synthase / GTP cyclohydrolase II: ribB.
6. 5-Amino-6-(1-D-ribitylamino)uracil + L-3,4-Dihydroxybutan-2-one 4-phosphate => 6,7-Dimethyl-8-(D-ribityl)lumazine. 5-Amino-6-(1-D-ribitylamino)uracil + L-3,4-Dihydroxybutan-2-one 4-phosphate <=> 6,7-Dimethyl-8-(D-ribityl)lumazine + 2 H2O + Orthophosphate (R04457, EC 2.5.1.78). Catalysed by 6,7-dimethyl-8-ribityllumazine synthase: ribE (K0I62_05170).
7. 6,7-Dimethyl-8-(D-ribityl)lumazine => Riboflavin. Reaction R00066.
8. Riboflavin => FMN. ATP + Riboflavin <=> ADP + FMN (R00549, EC 2.7.1.26). Catalysed by riboflavin kinase / FMN adenylyltransferase: ribF (K0I62_14555).
9. FMN => FAD. ATP + FMN <=> Diphosphate + FAD (R00161, EC 2.7.7.2). Catalysed by riboflavin kinase / FMN adenylyltransferase: ribF.

Tetrahydrofolate biosynthesis, GTP => THF (module M00126, complete in this genome)
1. GTP => Formamidopyrimidine nucleoside triphosphate. GTP + H2O <=> Formamidopyrimidine nucleoside triphosphate (R00428, EC 3.5.4.16). Catalysed by GTP cyclohydrolase IA: folE (K0I62_00220), folE (K0I62_01795).
2. Formamidopyrimidine nucleoside triphosphate => 2,5-Diaminopyrimidine nucleoside triphosphate. Formamidopyrimidine nucleoside triphosphate + H2O <=> 2,5-Diaminopyrimidine nucleoside triphosphate + Formate (R05046, EC 3.5.4.16). Catalysed by GTP cyclohydrolase IA: folE.
3. 2,5-Diaminopyrimidine nucleoside triphosphate <=> 2,5-Diamino-6-(5'-triphosphoryl-3',4'-trihydroxy-2'-oxopentyl)-amino-4-oxopyrimidine (R05048, EC 3.5.4.16). Catalysed by GTP cyclohydrolase IA: folE.
4. 2,5-Diamino-6-(5'-triphosphoryl-3',4'-trihydroxy-2'-oxopentyl)-amino-4-oxopyrimidine => 7,8-Dihydroneopterin 3'-triphosphate. 7,8-Dihydroneopterin 3'-triphosphate + H2O <=> 2,5-Diamino-6-(5'-triphosphoryl-3',4'-trihydroxy-2'-oxopentyl)-amino-4-oxopyrimidine (R04639, EC 3.5.4.16). Catalysed by GTP cyclohydrolase IA: folE.
5. 7,8-Dihydroneopterin 3'-triphosphate => Dihydroneopterin phosphate. Reaction R04638.
6. Dihydroneopterin phosphate => 7,8-Dihydroneopterin. Reaction R04621.
* Alternative to steps 5-6: 7,8-Dihydroneopterin 3'-triphosphate => 7,8-Dihydroneopterin. 7,8-Dihydroneopterin 3'-triphosphate + 3 H2O <=> 7,8-Dihydroneopterin + 3 Orthophosphate (R04620, EC 3.1.3.1). Catalysed by alkaline phosphatase: K0I62_05050, K0I62_05055, K0I62_16355; alkaline phosphatase D: K0I62_03855.
7. 7,8-Dihydroneopterin => 6-(Hydroxymethyl)-7,8-dihydropterin. 7,8-Dihydroneopterin <=> Glycolaldehyde + 6-(Hydroxymethyl)-7,8-dihydropterin (R03504, EC 4.1.2.25). Catalysed by 7,8-dihydroneopterin aldolase/epimerase/oxygenase: folB (K0I62_15055).
8. 6-(Hydroxymethyl)-7,8-dihydropterin => 6-Hydroxymethyl-7,8-dihydropterin diphosphate. ATP + 6-(Hydroxymethyl)-7,8-dihydropterin <=> AMP + 6-Hydroxymethyl-7,8-dihydropterin diphosphate (R03503, EC 2.7.6.3). Catalysed by 2-amino-4-hydroxy-6-hydroxymethyldihydropteridine diphosphokinase: folK (K0I62_15050), folK (K0I62_15940).
9. From the product of step 7: 6-(Hydroxymethyl)-7,8-dihydropterin => Dihydropteroate. 6-(Hydroxymethyl)-7,8-dihydropterin + 4-Aminobenzoate <=> Dihydropteroate + H2O (R03066, EC 2.5.1.15). Catalysed by dihydropteroate synthase: folP (K0I62_13990).
10. From the product of step 8: 6-Hydroxymethyl-7,8-dihydropterin diphosphate => Dihydropteroate. 6-Hydroxymethyl-7,8-dihydropterin diphosphate + 4-Aminobenzoate <=> Diphosphate + Dihydropteroate (R03067, EC 2.5.1.15). Catalysed by dihydropteroate synthase: folP.
11. Dihydropteroate => Dihydrofolate. ATP + Dihydropteroate + L-Glutamate <=> ADP + Orthophosphate + Dihydrofolate (R02237, EC 6.3.2.12, 6.3.2.17). Catalysed by dihydrofolate synthase / folylpolyglutamate synthase: folC (K0I62_07990).
12. Dihydrofolate <=> Tetrahydrofolate. Tetrahydrofolate + NAD+ <=> Dihydrofolate + NADH + H+ (R00936, EC 1.5.1.3). Catalysed by dihydrofolate reductase: folA (K0I62_04050). Alternatively: Tetrahydrofolate + NADP+ <=> Dihydrofolate + NADPH + H+ (R00939, EC 1.5.1.3). Catalysed by dihydrofolate reductase: folA.

Menaquinone biosynthesis, chorismate (+ polyprenyl-PP) => menaquinol (module M00116, complete in this genome)
1. Chorismate <=> Isochorismate. Reaction R01717.
2. Isochorismate => 2-Succinyl-5-enolpyruvyl-6-hydroxy-3-cyclohexene-1-carboxylate. Isochorismate + 2-Oxoglutarate <=> 2-Succinyl-5-enolpyruvyl-6-hydroxy-3-cyclohexene-1-carboxylate + CO2 (R08165, EC 2.2.1.9). Catalysed by 2-succinyl-5-enolpyruvyl-6-hydroxy-3-cyclohexene-1-carboxylate synthase: menD (K0I62_17950).
3. 2-Succinyl-5-enolpyruvyl-6-hydroxy-3-cyclohexene-1-carboxylate => (1R,6R)-6-Hydroxy-2-succinylcyclohexa-2,4-diene-1-carboxylate. 2-Succinyl-5-enolpyruvyl-6-hydroxy-3-cyclohexene-1-carboxylate <=> (1R,6R)-6-Hydroxy-2-succinylcyclohexa-2,4-diene-1-carboxylate + Pyruvate (R08166, EC 4.2.99.20). Catalysed by 2-succinyl-6-hydroxy-2,4-cyclohexadiene-1-carboxylate synthase: menH (K0I62_17955).
4. (1R,6R)-6-Hydroxy-2-succinylcyclohexa-2,4-diene-1-carboxylate => 2-Succinylbenzoate. 2-Succinylbenzoate + H2O <=> (1R,6R)-6-Hydroxy-2-succinylcyclohexa-2,4-diene-1-carboxylate (R04031, EC 4.2.1.113). Catalysed by o-succinylbenzoate synthase: menC (K0I62_17960).
5. 2-Succinylbenzoate => 2-Succinylbenzoyl-CoA. ATP + 2-Succinylbenzoate + CoA <=> AMP + Diphosphate + 2-Succinylbenzoyl-CoA (R04030, EC 6.2.1.26). Catalysed by o-succinylbenzoate---CoA ligase: K0I62_17965.
6. 2-Succinylbenzoyl-CoA => 1,4-Dihydroxy-2-naphthoyl-CoA. 2-Succinylbenzoyl-CoA <=> 1,4-Dihydroxy-2-naphthoyl-CoA + H2O (R07263, EC 4.1.3.36). Catalysed by naphthoate synthase: K0I62_18935.
7. 1,4-Dihydroxy-2-naphthoyl-CoA => 1,4-Dihydroxy-2-naphthoate. 1,4-Dihydroxy-2-naphthoyl-CoA + H2O <=> 1,4-Dihydroxy-2-naphthoate + CoA (R07262, EC 3.1.2.28). Catalysed by 1,4-dihydroxy-2-naphthoyl-CoA hydrolase: K0I62_16195.
8. 1,4-Dihydroxy-2-naphthoate + all-trans-Polyprenyl diphosphate => Demethylmenaquinol. Reaction R10757.
9. Demethylmenaquinol => Menaquinol. Demethylmenaquinol + S-Adenosyl-L-methionine <=> Menaquinol + S-Adenosyl-L-homocysteine (R09736, EC 2.1.1.163). Catalysed by demethylmenaquinone methyltransferase / 2-methoxy-6-polyprenyl-1,4-benzoquinol methylase: ubiE (K0I62_17040).

Thiamine biosynthesis, prokaryotes, AIR (+ DXP/tyrosine) => TMP/TPP (module M00127, complete in this genome)
1. Sulfur-carrier protein => Adenylyl-[sulfur-carrier protein]. Reaction R07459.
2. Adenylyl-[sulfur-carrier protein] => Thiocarboxy-[sulfur-carrier protein]. [Enzyme]-S-sulfanylcysteine + Adenylyl-[sulfur-carrier protein] + Reduced acceptor <=> AMP + Thiocarboxy-[sulfur-carrier protein] + [Enzyme]-cysteine + Acceptor (R07461, EC 2.8.1.4). Catalysed by tRNA uracil 4-sulfurtransferase: thiI (K0I62_13680).
3. New starting compound: L-Tyrosine => Iminoglycine. L-Tyrosine + S-Adenosyl-L-methionine + Reduced acceptor <=> Iminoglycine + 4-Cresol + 5'-Deoxyadenosine + L-Methionine + Acceptor (R10246, EC 4.1.99.19). Catalysed by 2-iminoacetate synthase: thiH (K0I62_10830).
4. 1-Deoxy-D-xylulose 5-phosphate + Iminoglycine + Thiocarboxy-[sulfur-carrier protein] => 2-[(2R,5Z)-2-Carboxy-4-methylthiazol-5(2H)-ylidene]ethyl phosphate. Reaction R10247.
5. 2-[(2R,5Z)-2-Carboxy-4-methylthiazol-5(2H)-ylidene]ethyl phosphate => 2-(2-Carboxy-4-methylthiazol-5-yl)ethyl phosphate. Reaction R09977.
6. New starting compound: Aminoimidazole ribotide => 4-Amino-2-methyl-5-(phosphooxymethyl)pyrimidine. Aminoimidazole ribotide + S-Adenosyl-L-methionine <=> 4-Amino-2-methyl-5-(phosphooxymethyl)pyrimidine + 5'-Deoxyadenosine + L-Methionine + Formate + CO (R03472, EC 4.1.99.17). Catalysed by phosphomethylpyrimidine synthase: thiC (K0I62_10855).
7. 4-Amino-2-methyl-5-(phosphooxymethyl)pyrimidine => 4-Amino-5-hydroxymethyl-2-methylpyrimidine diphosphate. ATP + 4-Amino-2-methyl-5-(phosphooxymethyl)pyrimidine <=> ADP + 4-Amino-5-hydroxymethyl-2-methylpyrimidine diphosphate (R04509, EC 2.7.4.7). Catalysed by hydroxymethylpyrimidine kinase / phosphomethylpyrimidine kinase / thiamine-phosphate diphosphorylase: thiE (K0I62_10850).
8. 4-Amino-5-hydroxymethyl-2-methylpyrimidine diphosphate + 2-(2-Carboxy-4-methylthiazol-5-yl)ethyl phosphate => Thiamin monophosphate. 4-Amino-5-hydroxymethyl-2-methylpyrimidine diphosphate + 2-(2-Carboxy-4-methylthiazol-5-yl)ethyl phosphate <=> Thiamin monophosphate + Diphosphate + CO2 (R10712, EC 2.5.1.3). Catalysed by hydroxymethylpyrimidine kinase / phosphomethylpyrimidine kinase / thiamine-phosphate diphosphorylase: thiE.
9. Thiamin monophosphate => Thiamin diphosphate. ATP + Thiamin monophosphate <=> ADP + Thiamin diphosphate (R00617, EC 2.7.4.16). Catalysed by thiamine-monophosphate kinase: thiL (K0I62_05180).

De novo pyrimidine biosynthesis, glutamine (+ PRPP) => UMP (module M00051, complete in this genome)
1. L-Glutamine => Carbamoyl phosphate. 2 ATP + L-Glutamine + HCO3- + H2O <=> 2 ADP + Orthophosphate + L-Glutamate + Carbamoyl phosphate (R00575, EC 6.3.5.5). Catalysed by carbamoyl-phosphate synthase large subunit: carB (K0I62_14015); carbamoyl-phosphate synthase small subunit: carA (K0I62_14020).
2. Carbamoyl phosphate => N-Carbamoyl-L-aspartate. Carbamoyl phosphate + L-Aspartate <=> Orthophosphate + N-Carbamoyl-L-aspartate (R01397, EC 2.1.3.2). Catalysed by aspartate carbamoyltransferase catalytic subunit: pyrB (K0I62_05195); aspartate carbamoyltransferase regulatory subunit: pyrI (K0I62_05190).
3. N-Carbamoyl-L-aspartate => (S)-Dihydroorotate. (S)-Dihydroorotate + H2O <=> N-Carbamoyl-L-aspartate (R01993, EC 3.5.2.3). Catalysed by dihydroorotase: pyrC (K0I62_15810).
4. (S)-Dihydroorotate => Orotate. (S)-Dihydroorotate + Quinone <=> Orotate + Hydroquinone (R01868, EC 1.3.5.2). Catalysed by dihydroorotate dehydrogenase: pyrD (K0I62_08890).
5. Orotate + 5-Phospho-alpha-D-ribose 1-diphosphate => Orotidine 5'-phosphate. Orotidine 5'-phosphate + Diphosphate <=> Orotate + 5-Phospho-alpha-D-ribose 1-diphosphate (R01870, EC 2.4.2.10). Catalysed by orotate phosphoribosyltransferase: pyrE (K0I62_01790).
6. Orotidine 5'-phosphate => UMP. Orotidine 5'-phosphate <=> UMP + CO2 (R00965, EC 4.1.1.23). Catalysed by orotidine-5'-phosphate decarboxylase: pyrF (K0I62_09875).

Ubiquinone biosynthesis, prokaryotes, chorismate (+ polyprenyl-PP) => ubiquinol (module M00117, complete in this genome)
1. Chorismate <=> 4-Hydroxybenzoate. Reaction R01302.
2. 4-Hydroxybenzoate + all-trans-Polyprenyl diphosphate => 4-Hydroxy-3-polyprenylbenzoate. all-trans-Polyprenyl diphosphate + 4-Hydroxybenzoate <=> 4-Hydroxy-3-polyprenylbenzoate + Diphosphate (R05000, EC 2.5.1.39). Catalysed by 4-hydroxybenzoate polyprenyltransferase: ubiA (K0I62_17100).
3. 4-Hydroxy-3-polyprenylbenzoate => 2-Polyprenylphenol. 2-Polyprenylphenol + CO2 <=> 4-Hydroxy-3-polyprenylbenzoate (R04985, EC 4.1.1.98). Catalysed by 4-hydroxy-3-polyprenylbenzoate decarboxylase: ubiD (K0I62_17435).
4. 2-Polyprenylphenol => 2-Polyprenyl-6-hydroxyphenol. Reaction R08768.
5. 2-Polyprenyl-6-hydroxyphenol => 2-Polyprenyl-6-methoxyphenol. 2-Polyprenyl-6-hydroxyphenol + S-Adenosyl-L-methionine <=> 2-Polyprenyl-6-methoxyphenol + S-Adenosyl-L-homocysteine (R08769, EC 2.1.1.222). Catalysed by 2-polyprenyl-6-hydroxyphenyl methylase / 3-demethylubiquinone-9 3-methyltransferase: ubiG (K0I62_09925), ubiG (K0I62_19120).
6. 2-Polyprenyl-6-methoxyphenol => 2-Methoxy-6-all-trans-polyprenyl-1,4-benzoquinol. 2-Polyprenyl-6-methoxyphenol + Oxygen <=> 2-Methoxy-6-all-trans-polyprenyl-1,4-benzoquinol + H2O (R12658, EC 1.14.13.-). Catalysed by 2-octaprenyl-6-methoxyphenol hydroxylase: ubiH (K0I62_15365).
7. 2-Methoxy-6-all-trans-polyprenyl-1,4-benzoquinol => 5-Methoxy-2-methyl-3-(all-trans-polyprenyl)benzene-1,4-diol. S-Adenosyl-L-methionine + 2-Methoxy-6-all-trans-polyprenyl-1,4-benzoquinol <=> S-Adenosyl-L-homocysteine + 5-Methoxy-2-methyl-3-(all-trans-polyprenyl)benzene-1,4-diol (R09737, EC 2.1.1.201). Catalysed by demethylmenaquinone methyltransferase / 2-methoxy-6-polyprenyl-1,4-benzoquinol methylase: ubiE.
8. 5-Methoxy-2-methyl-3-(all-trans-polyprenyl)benzene-1,4-diol => 3-Demethylubiquinol. Reaction R12067.
9. 3-Demethylubiquinol => Ubiquinol. S-Adenosyl-L-methionine + 3-Demethylubiquinol <=> S-Adenosyl-L-homocysteine + Ubiquinol (R12657, EC 2.1.1.64). Catalysed by 2-polyprenyl-6-hydroxyphenyl methylase / 3-demethylubiquinone-9 3-methyltransferase: ubiG.

Cobalamin biosynthesis, cobyrinate a,c-diamide => cobalamin (module M00122, complete in this genome)
1. Cob(II)yrinate a,c diamide => Adenosyl cobyrinate a,c diamide. 2 ATP + 2 Cob(II)yrinate a,c diamide + [Reduced NADPH---hemoprotein reductase] <=> 2 Triphosphate + 2 Adenosyl cobyrinate a,c diamide + [Oxidized NADPH---hemoprotein reductase] (R12184, EC 2.5.1.17). Catalysed by cob(I)alamin adenosyltransferase: cobO (K0I62_03540).
2. Adenosyl cobyrinate a,c diamide => Adenosyl cobyrinate hexaamide. Reaction R05225.
3. Adenosyl cobyrinate hexaamide => Adenosyl cobinamide. Reaction R07302.
4. Adenosyl cobinamide => Adenosyl cobinamide phosphate. Adenosyl cobinamide + ATP <=> Adenosyl cobinamide phosphate + ADP (R05221, EC 2.7.1.156). Catalysed by adenosylcobinamide kinase / adenosylcobinamide-phosphate guanylyltransferase: cobU (K0I62_03530). Alternatively: Adenosyl cobinamide + GTP <=> Adenosyl cobinamide phosphate + GDP (R06558, EC 2.7.1.156). Catalysed by adenosylcobinamide kinase / adenosylcobinamide-phosphate guanylyltransferase: cobU.
5. Adenosyl cobinamide phosphate => Adenosine-GDP-cobinamide. Adenosyl cobinamide phosphate + GTP <=> Adenosine-GDP-cobinamide + Diphosphate (R05222, EC 2.7.7.62). Catalysed by adenosylcobinamide kinase / adenosylcobinamide-phosphate guanylyltransferase: cobU.
6. New starting compound: Dimethylbenzimidazole => N1-(5-Phospho-alpha-D-ribosyl)-5,6-dimethylbenzimidazole. Nicotinate D-ribonucleotide + Dimethylbenzimidazole <=> Nicotinate + N1-(5-Phospho-alpha-D-ribosyl)-5,6-dimethylbenzimidazole + H+ (R04148, EC 2.4.2.21). Catalysed by nicotinate-nucleotide--dimethylbenzimidazole phosphoribosyltransferase: cobT (K0I62_03520).
7. N1-(5-Phospho-alpha-D-ribosyl)-5,6-dimethylbenzimidazole => alpha-Ribazole. Reaction R04594.
8. Adenosine-GDP-cobinamide + alpha-Ribazole => Cobamide coenzyme. Cobamide coenzyme + GMP <=> Adenosine-GDP-cobinamide + alpha-Ribazole (R05223, EC 2.7.8.26). Catalysed by adenosylcobinamide-GDP ribazoletransferase: K0I62_03525.

Pyridoxal phosphate biosynthesis, erythrose-4P => pyridoxal-P (module M00124, complete in this genome)
1. D-Erythrose 4-phosphate <=> 4-Phospho-D-erythronate. D-Erythrose 4-phosphate + NAD+ + H2O <=> 4-Phospho-D-erythronate + NADH + H+ (R01825, EC 1.2.1.72). Catalysed by D-erythrose 4-phosphate dehydrogenase: epd (K0I62_15670).
2. 4-Phospho-D-erythronate <=> 2-Oxo-3-hydroxy-4-phosphobutanoate. Reaction R04210.
3. 2-Oxo-3-hydroxy-4-phosphobutanoate <=> O-Phospho-4-hydroxy-L-threonine. O-Phospho-4-hydroxy-L-threonine + 2-Oxoglutarate <=> 2-Oxo-3-hydroxy-4-phosphobutanoate + L-Glutamate (R05085, EC 2.6.1.52). Catalysed by phosphoserine aminotransferase: serC (K0I62_09915).
4. O-Phospho-4-hydroxy-L-threonine => 2-Amino-3-oxo-4-phosphonooxybutyrate. O-Phospho-4-hydroxy-L-threonine + NAD+ <=> 2-Amino-3-oxo-4-phosphonooxybutyrate + NADH + H+ (R05681, EC 1.1.1.262). Catalysed by 4-hydroxythreonine-4-phosphate dehydrogenase: pdxA (K0I62_04080).
5. 2-Amino-3-oxo-4-phosphonooxybutyrate => 3-Amino-2-oxopropyl phosphate. 2-Amino-3-oxo-4-phosphonooxybutyrate <=> 3-Amino-2-oxopropyl phosphate + CO2 (R07406, EC 1.1.1.262). Catalysed by 4-hydroxythreonine-4-phosphate dehydrogenase: pdxA.
